Glycine, serine and threonine metabolism in an organism or community that the file does not name
Subsystem of Pseudomonas_A_stutzeri_MAG_01__testmultiplegenomes_RAST_fbamodel_SEED_model (TheMEMOLab/SalmonMicrobialGenomeAtlas_SMGA), a genome-scale metabolic model of an organism or community that the file does not name. It holds 25 reactions and 46 genes.
The model file names no subsystems; reactions are grouped by the subsystem or pathway that their identifiers have in BiGG, VMH, KEGG or MetaCyc, so a group may be only a fragment of its pathway.

1. ATP:L-aspartate 4-phosphotransferase (rxn00337_c0), EC 2.7.2.4
   ATP + L-Aspartate <-> ADP + 4-Phospho-L-aspartate  (cytosol_0)
   Genes: Pseudomonas_A_stutzeri_MAG_01__testmultiplegenomes.RAST.CDS.760 or Pseudomonas_A_stutzeri_MAG_01__testmultiplegenomes.RAST.CDS.4492

2. L-Aspartate-4-semialdehyde:NADP+ oxidoreductase (phosphorylating) (rxn01643_c0), EC 1.2.1.11
   NADPH + H+ + 4-Phospho-L-aspartate -> NADP + Phosphate + L-Aspartate4-semialdehyde  (cytosol_0)
   Genes: Pseudomonas_A_stutzeri_MAG_01__testmultiplegenomes.RAST.CDS.2106 or Pseudomonas_A_stutzeri_MAG_01__testmultiplegenomes.RAST.CDS.3691 or Pseudomonas_A_stutzeri_MAG_01__testmultiplegenomes.RAST.CDS.1160 or Pseudomonas_A_stutzeri_MAG_01__testmultiplegenomes.RAST.CDS.1159

3. L-Homoserine:NAD+ oxidoreductase (rxn01301_c0), EC 1.1.1.3
   NAD + L-Homoserine <-> NADH + H+ + L-Aspartate4-semialdehyde  (cytosol_0)
   Genes: Pseudomonas_A_stutzeri_MAG_01__testmultiplegenomes.RAST.CDS.4381 or Pseudomonas_A_stutzeri_MAG_01__testmultiplegenomes.RAST.CDS.3551

4. L-Homoserine:NADP+ oxidoreductase (rxn01302_c0), EC 1.1.1.3
   NADP + L-Homoserine <-> NADPH + H+ + L-Aspartate4-semialdehyde  (cytosol_0)
   Genes: Pseudomonas_A_stutzeri_MAG_01__testmultiplegenomes.RAST.CDS.3551 or Pseudomonas_A_stutzeri_MAG_01__testmultiplegenomes.RAST.CDS.4381

5. Aminoacetone:oxygen oxidoreductase(deaminating)(flavin-containing) (rxn01833_c0), EC 1.4.3.21, 1.4.3.4
   H2O + O2 + Aminoacetone -> NH3 + H2O2 + 2-Oxopropanal  (cytosol_0)
   Genes: Pseudomonas_A_stutzeri_MAG_01__testmultiplegenomes.RAST.CDS.2535

6. ATP:L-homoserine O-phosphotransferase (rxn01300_c0), EC 2.7.1.39
   ATP + L-Homoserine -> ADP + H+ + O-Phospho-L-homoserine  (cytosol_0)
   Genes: Pseudomonas_A_stutzeri_MAG_01__testmultiplegenomes.RAST.CDS.694 or Pseudomonas_A_stutzeri_MAG_01__testmultiplegenomes.RAST.CDS.2604

7. O phospho L homoserine phosphate lyase adding waterL threonine forming (rxn01069_c0), EC 4.2.3.1, 4.2.99.2
   H2O + O-Phospho-L-homoserine -> Phosphate + L-Threonine  (cytosol_0)
   Genes: Pseudomonas_A_stutzeri_MAG_01__testmultiplegenomes.RAST.CDS.3550

8. L threonine ammonia lyase 2 oxobutanoate forming (rxn00737_c0), EC 4.3.1.19
   L-Threonine -> NH3 + 2-Oxobutyrate  (cytosol_0)
   Genes: Pseudomonas_A_stutzeri_MAG_01__testmultiplegenomes.RAST.CDS.2748

9. L threonine acetaldehyde lyase glycine forming (rxn00541_c0), EC 4.1.2.5
   L-Threonine <-> Glycine + Acetaldehyde  (cytosol_0)
   Genes: Pseudomonas_A_stutzeri_MAG_01__testmultiplegenomes.RAST.CDS.1137 or Pseudomonas_A_stutzeri_MAG_01__testmultiplegenomes.RAST.CDS.4490

10. 5,10-Methylenetetrahydrofolate:glycine hydroxymethyltransferase (rxn00692_c0), EC 2.1.2.1
   H2O + Glycine + 5-10-Methylenetetrahydrofolate <-> L-Serine + Tetrahydrofolate  (cytosol_0)
   Genes: Pseudomonas_A_stutzeri_MAG_01__testmultiplegenomes.RAST.CDS.1389 or Pseudomonas_A_stutzeri_MAG_01__testmultiplegenomes.RAST.CDS.1167

11. L-serine ammonia-lyase (rxn00165_c0), EC 4.2.1.13, 4.3.1.17, 4.3.1.19
   L-Serine -> NH3 + Pyruvate  (cytosol_0)
   Genes: Pseudomonas_A_stutzeri_MAG_01__testmultiplegenomes.RAST.CDS.3985 or (Pseudomonas_A_stutzeri_MAG_01__testmultiplegenomes.RAST.CDS.1683 and Pseudomonas_A_stutzeri_MAG_01__testmultiplegenomes.RAST.CDS.1683) or Pseudomonas_A_stutzeri_MAG_01__testmultiplegenomes.RAST.CDS.2748

12. L serine hydro lyase adding 1 C indol 3 ylglycerol 3 phosphate L tryptophan and glyceraldehyde 3 phosphate forming (rxn01964_c0), EC 4.2.1.20
   L-Serine + Indoleglycerol phosphate -> H2O + L-Tryptophan + Glyceraldehyde3-phosphate  (cytosol_0)
   Genes: Pseudomonas_A_stutzeri_MAG_01__testmultiplegenomes.RAST.CDS.4320 and Pseudomonas_A_stutzeri_MAG_01__testmultiplegenomes.RAST.CDS.4321

13. S aminomethyldihydrolipoylprotein 6S tetrahydrofolate aminomethyltransferase ammonia forming (rxn06600_c0), EC 2.1.2.10
   Tetrahydrofolate + S-Aminomethyldihydrolipoylprotein -> NH3 + 5-10-Methylenetetrahydrofolate + Dihydrolipolprotein  (cytosol_0)
   Genes: Pseudomonas_A_stutzeri_MAG_01__testmultiplegenomes.RAST.CDS.1501 and Pseudomonas_A_stutzeri_MAG_01__testmultiplegenomes.RAST.CDS.1502

14. dihydrolipoylprotein:NAD+ oxidoreductase (rxn06493_c0), EC 1.8.1.4
   NAD + Dihydrolipolprotein <-> NADH + H+ + Lipoylprotein  (cytosol_0)
   Genes: Pseudomonas_A_stutzeri_MAG_01__testmultiplegenomes.RAST.CDS.793 or Pseudomonas_A_stutzeri_MAG_01__testmultiplegenomes.RAST.CDS.375

15. glycine lipoylprotein oxidoreductase decarboxylating and acceptor aminomethylating (rxn06377_c0), EC 1.4.4.2
   Glycine + H+ + Lipoylprotein -> CO2 + S-Aminomethyldihydrolipoylprotein  (cytosol_0)
   Genes: Pseudomonas_A_stutzeri_MAG_01__testmultiplegenomes.RAST.CDS.1503

16. glycine oxygen oxidoreductase deaminating (rxn00269_c0), EC 1.4.3.19, 1.4.3.2, 1.4.3.3
   H2O + O2 + Glycine -> NH3 + H2O2 + Glyoxalate  (cytosol_0)
   Genes: Pseudomonas_A_stutzeri_MAG_01__testmultiplegenomes.RAST.CDS.49

17. L-Allothreonine acetaldehyde-lyase (rxn04142_c0), EC 4.1.2.48, 4.1.2.49, 4.1.2.5
   L-Allothreonine <-> Glycine + Acetaldehyde  (cytosol_0)
   Genes: Pseudomonas_A_stutzeri_MAG_01__testmultiplegenomes.RAST.CDS.1137 or Pseudomonas_A_stutzeri_MAG_01__testmultiplegenomes.RAST.CDS.4490

18. Succinyl-CoA:glycine C-succinyl-transferase(decarboxylating) (rxn00599_c0), EC 2.3.1.37
   H+ + Succinyl-CoA + Glycine -> CO2 + 5-Aminolevulinate + CoA  (cytosol_0)
   Genes: unknown gene

19. O phospho L serine phosphohydrolase (rxn00420_c0), EC 3.1.3.3
   H2O + phosphoserine -> Phosphate + L-Serine  (cytosol_0)
   Genes: Pseudomonas_A_stutzeri_MAG_01__testmultiplegenomes.RAST.CDS.2604 or Pseudomonas_A_stutzeri_MAG_01__testmultiplegenomes.RAST.CDS.2752 or Pseudomonas_A_stutzeri_MAG_01__testmultiplegenomes.RAST.CDS.439

20. 3-Phospho-D-glycerate:NAD+ 2-oxidoreductase (rxn01101_c0), EC 1.1.1.95
   NAD + 3-Phosphoglycerate <-> NADH + H+ + 3-Phosphonooxypyruvate  (cytosol_0)
   Genes: Pseudomonas_A_stutzeri_MAG_01__testmultiplegenomes.RAST.CDS.2628 or Pseudomonas_A_stutzeri_MAG_01__testmultiplegenomes.RAST.CDS.504 or Pseudomonas_A_stutzeri_MAG_01__testmultiplegenomes.RAST.CDS.986 or Pseudomonas_A_stutzeri_MAG_01__testmultiplegenomes.RAST.CDS.2741

21. 3-Phosphoserine:2-oxoglutarate aminotransferase (rxn02914_c0), EC 2.6.1.52
   2-Oxoglutarate + phosphoserine <-> L-Glutamate + 3-Phosphonooxypyruvate  (cytosol_0)
   Genes: Pseudomonas_A_stutzeri_MAG_01__testmultiplegenomes.RAST.CDS.3307 or Pseudomonas_A_stutzeri_MAG_01__testmultiplegenomes.RAST.CDS.3306 or Pseudomonas_A_stutzeri_MAG_01__testmultiplegenomes.RAST.CDS.640

22. D-serine ammonia-lyase (rxn00166_c0), EC 4.3.1.18
   D-Serine -> NH3 + Pyruvate  (cytosol_0)
   Genes: Pseudomonas_A_stutzeri_MAG_01__testmultiplegenomes.RAST.CDS.1168

23. choline dehydrogenase (rxn10770_c0), EC 1.1.1.1
   NAD + Choline <-> NADH + H+ + Betaine aldehyde  (cytosol_0)
   Genes: Pseudomonas_A_stutzeri_MAG_01__testmultiplegenomes.RAST.CDS.2999 or (Pseudomonas_A_stutzeri_MAG_01__testmultiplegenomes.RAST.CDS.2840 or Pseudomonas_A_stutzeri_MAG_01__testmultiplegenomes.RAST.CDS.3874 or Pseudomonas_A_stutzeri_MAG_01__testmultiplegenomes.RAST.CDS.2930 or Pseudomonas_A_stutzeri_MAG_01__testmultiplegenomes.RAST.CDS.1337 or Pseudomonas_A_stutzeri_MAG_01__testmultiplegenomes.RAST.CDS.418 or Pseudomonas_A_stutzeri_MAG_01__testmultiplegenomes.RAST.CDS.2357 or Pseudomonas_A_stutzeri_MAG_01__testmultiplegenomes.RAST.CDS.4063)

24. p-cumic alcohol:NAD+ oxidoreductase (rxn01867_c0), EC 1.2.1.8
   H2O + NAD + Betaine aldehyde -> NADH + 2 H+ + BET  (cytosol_0)
   Genes: Pseudomonas_A_stutzeri_MAG_01__testmultiplegenomes.RAST.CDS.2998

25. p-Cumic alcohol:NADP+ oxidoreductase (rxn01868_c0), EC 1.2.1.8
   H2O + NADP + Betaine aldehyde -> NADPH + 2 H+ + BET  (cytosol_0)
   Genes: Pseudomonas_A_stutzeri_MAG_01__testmultiplegenomes.RAST.CDS.2998